AGORA 1.03 Lactobacillus crispatus 125-2-CHN, a genome-scale metabolic model of Lactobacillus crispatus 125-2-CHN: subsystems with one or two reactions

- 2-Hydroxymuconate <-> 4-Oxalocrotonate in the cytosol. 4-oxalocrotonate tautomerase, encoded by 575595.3.peg.579.
- 2-Carboxy-2,5-dihydro-5-oxofuran-2-acetate + proton -> 5-Oxo-4,5-dihydrofuran-2-acetate + carbon dioxide in the cytosol. 4-carboxymuconolactone decarboxylase (EC 4.1.1.44), encoded by 575595.3.peg.1923.
Subsystem: Benzoate degradation

- L-allysine -> Water + proton + 1-piperideine-6-carboxylate in the cytosol. 2-Aminoadipate 6-semialdehyde (EC 1.2.1.31, 1.4.1.18), no gene assigned.
Subsystem: Tropane, piperidine and pyridine alkaloid biosynthesis

- 2 Acetyl-CoA <-> Acetoacetyl-CoA + Coenzyme A in the cytosol. Acetyl Coenzyme A C-Acetyltransferase (EC 2.3.1.9), encoded by 575595.3.peg.1940 or 575595.3.peg.1940.
Subsystem: Tryptophan metabolism

- 2-Demethylmenaquinone 8 + S-Adenosyl-L-methionine <-> S-Adenosyl-L-homocysteine + proton + Menaquinone 8 in the cytosol. S-adenosylmethione:2-demthylmenaquinone methyltransferase (menaquinone 8), encoded by 575595.3.peg.1006.
- S-Adenosyl-L-methionine + Demethylphylloquinone <-> S-Adenosyl-L-homocysteine + proton + phylloquinone in the cytosol. 2-heptaprenyl-1,4-naphthoquinone methyltransferase (EC 2.1.1.163), encoded by 575595.3.peg.1006 or 575595.3.peg.1006.
Subsystem: Ubiquinone and other terpenoid-quinone biosynthesis

- L-cysteinylglycine + Water -> L-cysteine + Glycine in the cytosol. Alanyl Aminopeptidase (Cys-Gly) (EC 3.4.11.1, 3.4.11.2, 3.4.11.23), encoded by 575595.3.peg.1943 or 575595.3.peg.564.
Subsystem: Glutathione metabolism

- L-ascorbate-6-phosphate + Water -> 3-keto-L-gulonate-6-phosphate + proton in the cytosol. L-ascorbate 6-phosphate lactonase (EC 3.1.1, 3.1.1.-), encoded by 575595.3.peg.1695.
Subsystem: Ascorbate and aldarate metabolism

- Carbamate + 2 proton <-> carbon dioxide + Ammonium in the cytosol. carbamate hydro-lyase, no gene assigned.
Subsystem: Nitrogen metabolism

- dTTP + D-Glucose 1-phosphate + proton -> dTDP-glucose(2-) + Diphosphate in the cytosol. Glucose-1-Phosphate Thymidylyltransferase (EC 2.7.7.24), encoded by 575595.3.peg.976.
- dTDP-glucose(2-) -> dTDP-4-dehydro-6-deoxy-alpha-D-glucose(2-) + Water in the cytosol. DTDPglucose 4, 6-Dehydratase (EC 4.2.1.46), encoded by 575595.3.peg.977.
Subsystem: Nucleotide sugar metabolism

- D-Glutamate <-> L-glutamate(1-) in the cytosol. glutamate racemase (EC 5.1.1.3), encoded by 575595.3.peg.1802.
- ATP + L-glutamate(1-) + Ammonium -> ADP + L-glutamine + proton + hydrogenphosphate in the cytosol. Glutamine Synthetase (EC 6.3.1.2), encoded by 575595.3.peg.754.
Subsystem: Glutamate metabolism

- ATP + L-glutamate(1-) + tRNA (Glu) -> AMP + L-Glutamyl-tRNA(Glu) + Diphosphate in the cytosol. Glutamyl-tRNA synthetase (EC 6.1.1, 6.1.1.17, 6.1.1.24), encoded by 575595.3.peg.1724.
Subsystem: tRNA Charging

- carbon dioxide + Water <-> proton + Bicarbonate in the cytosol. Carboxylic Acid Dissociation, no gene assigned.
Subsystem: Miscellaneous

- L-Arogenate + Oxaloacetate <-> L-aspartate(1-) + Prephenate in the cytosol. L-arogenate:2-oxoglutarate aminotransferase, encoded by 575595.3.peg.2049.
- 2-Oxoglutarate + L-phenylalanine <-> L-glutamate(1-) + keto-phenylpyruvate in the cytosol. Phenylalanine Transaminase (EC 2.6.1.1, 2.6.1.5, 2.6.1.57), encoded by 575595.3.peg.2049.
Subsystem: Phenylalanine metabolism

- 2-methylacetoacetyl-CoA(4-) + Coenzyme A -> Acetyl-CoA + Propanoyl-CoA in the cytosol. 2-Methylacetyl-CoA thiolase (EC 2.3.1.16, 2.3.1.9), encoded by 575595.3.peg.1940.
- 3-Carboxy-4-methyl-2-oxopentanoate + proton -> 4-methyl-2-oxopentanoate + carbon dioxide in the cytosol. 2-Oxo-4-methyl-3-carboxypentanoate decarboxylation (EC 1.1.1.85), no gene assigned.
Subsystem: Valine, leucine, and isoleucine metabolism

- Water + Diphosphate -> proton + 2 hydrogenphosphate in the cytosol. Inorganic Diphosphatase (EC 3.6.1.1), encoded by 575595.3.peg.364.
Subsystem: Oxidative phosphorylation

- hydrogenphosphate + Propanoyl-CoA -> Coenzyme A + Propanoyl phosphate in the cytosol. Phosphate acetyltransferase (EC 2.3.1.222, 2.3.1.8), encoded by 575595.3.peg.373.
- ADP + Propanoyl phosphate <-> ATP + propionate in the cytosol. Propionate kinase (EC 2.7.2.15), encoded by 575595.3.peg.1155 or 575595.3.peg.672 or 575595.3.peg.729.
Subsystem: Propanoate metabolism

- Water + Raffinose -> D-Fructose + Melibiose in the cytosol. raffinose hydrolyzing enzyme (EC 3.2.1.26), encoded by 575595.3.peg.1779.
- Water + Sucrose -> D-Fructose + D-glucose in the cytosol. sucrose hydrolyzing enzyme (EC 2.4.1.10, 2.4.1.4, 2.4.1.9), encoded by 575595.3.peg.1157.
Subsystem: Plant polysaccharide degradation

- 5-Hydroxyisourate + Water <-> (R)-Allantoin + carbon dioxide in the cytosol. RE3351C, no gene assigned.
- Water + Peptide-L-methionine + Oxidized thioredoxin <-> Peptide-L-methionine (R)-S-oxide + Reduced thioredoxin in the cytosol. Peptide-methionine thioredoxin-disulfide S-oxidoreductase, encoded by 575595.3.peg.651.
Subsystem: Others

- Water + Nicotinamide adenine dinucleotide + Succinic semialdehyde <-> 2 proton + Nicotinamide adenine dinucleotide - reduced + Succinate in the cytosol. succinate-semialdehyde dehydrogenase (NAD), reversible, encoded by 575595.3.peg.1411.
- Water + Nicotinamide adenine dinucleotide phosphate + Succinic semialdehyde <-> 2 proton + Nicotinamide adenine dinucleotide phosphate - reduced + Succinate in the cytosol. succinate-semialdehyde dehydrogenase (NADP), reversible, encoded by 575595.3.peg.1411.
Subsystem: Butanoate metabolism

- dTDP-4-dehydro-6-deoxy-L-mannose(2-) + proton + Nicotinamide adenine dinucleotide phosphate - reduced <-> dTDP-L-rhamnose + Nicotinamide adenine dinucleotide phosphate in the cytosol. dTDP-4-dehydrorhamnose reductase, reversible, encoded by 575595.3.peg.974.
Subsystem: Lipopolysaccharide biosynthesis

- Hydrogen peroxide + Reduced thioredoxin -> 2 Water + Oxidized thioredoxin in the cytosol. hydrogen peroxide reductase (thioredoxin) (EC 1.11.1.15, 1.11.1.16), encoded by 575595.3.peg.1799.
Subsystem: ROS detoxification

- proton + Nicotinamide adenine dinucleotide phosphate - reduced + Oxidized thioredoxin <-> Nicotinamide adenine dinucleotide phosphate + Reduced thioredoxin in the cytosol. Thioredoxin reductase (EC 1.8.1.9), encoded by 575595.3.peg.112 or 575595.3.peg.1819.
Subsystem: Sulfur metabolism

- 2-Oxoglutarate + L-tyrosine <-> 3-(4-hydroxyphenyl)pyruvate + L-glutamate(1-) in the cytosol. Tyrosine Transaminase (EC 2.6.1.1, 2.6.1.5, 2.6.1.57), encoded by 575595.3.peg.2049.
Subsystem: Tyrosine metabolism

- ATP + D-glycerate -> 3-Phospho-D-glycerate + ADP + proton in the cytosol. ATP:(R)-Glycerate 3-Phosphotransferase Ec:2.7.1.31, encoded by 575595.3.peg.388.
Subsystem: Unassigned